A KEGG organism pathway
Organism: Acinetobacter sp. Ac-14 (Prokaryotes > Bacteria > other Gammaproteobacteria > Acinetobacter)
Genes are placed on KEGG's reference pathway by orthology. The organism may not use every step.
Only part of this genome's gene assignments is listed here.

Reactions
* L-Tyrosine <=> 3-(4-Hydroxyphenyl)pyruvate. L-Tyrosine + 2-Oxoglutarate <=> 3-(4-Hydroxyphenyl)pyruvate + L-Glutamate (R00734, EC 2.6.1.1). Catalysed by aspartate aminotransferase: IOD65_06055.

This pathway is Novobiocin biosynthesis - Acinetobacter sp. Ac-14.
KEGG pathway acic00401
Class: Metabolism > Biosynthesis of other secondary metabolites
